One subsystem of Pseudomonas_aeruginosa_PAO1_SEED_model (yw595/SEED), a genome-scale metabolic model of Pseudomonas aeruginosa PAO1: 6 reactions and 6 genes.
The model file names no subsystems; reactions are grouped by the subsystem or pathway that their identifiers have in BiGG, VMH, KEGG or MetaCyc, so a group may be only a fragment of its pathway.

- H2O + Phosphoenolpyruvate + D-Arabinose5-phosphate => Phosphate + H+ + 3-Deoxy-D-manno-octulosonate8-phosphate in the cytosol. 2-Dehydro-3-deoxy-D-octonate-8-phosphate (EC 4.1.2.16), encoded by kdsA [PA3636].
- H2O + 3-Deoxy-D-manno-octulosonate8-phosphate => Phosphate + H+ + KDO in the cytosol. 3-Deoxy-D-manno-octulosonate-8-phosphate 8-phosphohydrolase (EC 3.1.3.45), encoded by PA4458.
- CTP + KDO => PPi + CMP-KDO in the cytosol. CTP:3-deoxy-D-manno-octulosonate cytidylyltransferase (EC 2.7.7.38), encoded by kdsB [PA2979].
- Sedoheptulose7-phosphate <=> D-Glycero-D-manno-heptose7-phosphate in the cytosol. sedoheptulose 7-phosphate isomerase (EC 5.-.-.-), encoded by PA4425.
- ATP + D-Glycero-D-manno-heptose7-phosphate <=> ADP + D-Glycero-D-manno-heptose1-7-bisphosphate in the cytosol. D-glycero-D-manno-heptose 7-phosphate kinase (EC 2.7.-.-), encoded by rfaE [PA4996].
- H2O + D-Glycero-D-manno-heptose1-7-bisphosphate => Phosphate + H+ + D-Glycero-D-manno-heptose1-phosphate in the cytosol. D-glycero-D-manno-heptose 1,7-bisphosphate phosphatase (EC 3.1.-.-), encoded by PA0006.

Subsystem: Lipopolysaccharide biosynthesis